One subsystem of Acetobacter_aceti_SEED_model (sandialabs/RetSynth), a genome-scale metabolic model of Acetobacter aceti: 3 reactions.
The model file names no subsystems; reactions are grouped by the subsystem or pathway that their identifiers have in BiGG, VMH, KEGG or MetaCyc, so a group may be only a fragment of its pathway.

- H+ + Oxidized glutathione + NADPH → NADP + 2 GSH in the cytosol_0. glutathione:NADP+ oxidoreductase (EC 1.8.1.7), encoded by unknown gene.
- H+ + GSH + Phosphate + ADP → ATP + gamma-Glutamylcysteine + Glycine in the cytosol_0. gamma-L-Glutamyl-L-cysteine:glycine ligase (ADP-forming) (EC 6.3.2.3), encoded by unknown gene.
- H+ + gamma-Glutamylcysteine + Phosphate + ADP → ATP + L-Cysteine + L-Glutamate in the cytosol_0. L-Glutamate:L-cysteine gamma-ligase (ADP-forming) (EC 6.3.2.2), encoded by unknown gene.

Subsystem: Glutathione metabolism